KBase model GCF_000214825.1: Glycerophospholipid metabolism
Organism: Thiomicrospira cyclica ALM1
55 reactions and 12 genes.
The model file names no subsystems; reactions are grouped by the subsystem or pathway that their identifiers have in BiGG, VMH, KEGG or MetaCyc, so a group may be only a fragment of its pathway.

1. Glycerophosphodiester phosphodiesterase (Glycerophosphoglycerol), EC 3.1.4.46
   H2O + Glycerophosphoglycerol → H+ + Glycerol-3-phosphate + Glycerol  (cytosol)
   Genes: THICY_RS04730

2. sn-Glycerol-3-phosphate:NADP+ 2-oxidoreductase, EC 1.1.1.94
   NADP + Glycerol-3-phosphate ⇌ NADPH + H+ + Glycerone-phosphate  (cytosol)
   Genes: THICY_RS01320
   KEGG R00844

3. sn-Glycerol-3-phosphate:NAD+ 2-oxidoreductase, EC 1.1.1.8, 1.1.1.94
   NAD + Glycerol-3-phosphate ⇌ NADH + H+ + Glycerone-phosphate  (cytosol)
   Genes: THICY_RS01320
   KEGG R00842

4. glycerol-3-phosphate acyltransferase (C18:0), EC 2.3.1.15
   H+ + Glycerol-3-phosphate + Octadecanoyl-ACP → ACP + 1-octadecanoyl-sn-glycerol 3-phosphate  (cytosol)
   Genes: THICY_RS05835 and THICY_RS06915

5. 1-octadecanoyl-sn-glycerol 3-phosphate O-acyltransferase (n-C18:0), EC 2.3.1.51
   2 H+ + Octadecanoyl-ACP + 1-octadecanoyl-sn-glycerol 3-phosphate → ACP + 1,2-dioctadecanoyl-sn-glycerol 3-phosphate  (cytosol)
   Genes: THICY_RS06025

6. CDP-diacylglycerol synthetase (n-C18:0), EC 2.7.7.41
   CTP + 1,2-dioctadecanoyl-sn-glycerol 3-phosphate ⇌ PPi + H+ + CDP-1,2-dioctadecanoylglycerol  (cytosol)
   Genes: THICY_RS04935

7. Phosphatidylserine syntase (n-C18:0), EC 2.7.8.8
   L-Serine + CDP-1,2-dioctadecanoylglycerol → CMP + 2 H+ + phosphatidylserine dioctadecanoyl  (cytosol)
   Genes: THICY_RS01155

8. Phosphatidylserine decarboxylase (n-C18:0), EC 4.1.1.65
   2 H+ + phosphatidylserine dioctadecanoyl ⇌ CO2 + phosphatidylethanolamine dioctadecanoyl  (cytosol)
   Genes: THICY_RS03485

9. Phosphatidylglycerol synthase (n-C18:0), EC 2.7.8.5
   Glycerol-3-phosphate + CDP-1,2-dioctadecanoylglycerol ⇌ CMP + Phosphatidylglycerophosphate dioctadecanoyl  (cytosol)
   Genes: THICY_RS03940

10. phosphatidylglycerol phosphate phosphatase (n-C18:0), EC 3.1.3.27
   H2O + Phosphatidylglycerophosphate dioctadecanoyl → Phosphate + H+ + Phosphatidylglycerol dioctadecanoyl  (cytosol)
   Genes: THICY_RS03495

11. Phosphatidylglycerol synthase (n-C16:0), EC 2.7.8.5
   Glycerol-3-phosphate + CDP-1,2-dihexadecanoylglycerol ⇌ CMP + Phosphatidylglycerophosphate dihexadecanoyl  (cytosol)
   Genes: THICY_RS03940

12. phosphatidylglycerol phosphate phosphatase (n-C16:0), EC 3.1.3.27
   H2O + Phosphatidylglycerophosphate dihexadecanoyl → Phosphate + H+ + Phosphatidylglycerol dihexadecanoyl  (cytosol)
   Genes: THICY_RS03495

13. Phosphatidylglycerol synthase (n-C18:1), EC 2.7.8.5
   Glycerol-3-phosphate + CDP-1,2-dioctadec-11-enoylglycerol ⇌ CMP + Phosphatidylglycerophosphate dioctadec-11-enoyl  (cytosol)
   Genes: THICY_RS03940

14. phosphatidylglycerol phosphate phosphatase (n-C18:1), EC 3.1.3.27
   H2O + Phosphatidylglycerophosphate dioctadec-11-enoyl → Phosphate + H+ + Phosphatidylglycerol dioctadec-11-enoyl  (cytosol)
   Genes: THICY_RS03495

15. glycerol-3-phosphate acyltransferase (C12:0), EC 2.3.1.15
   Glycerol-3-phosphate + Dodecanoyl-ACP → ACP + 1-dodecanoyl-sn-glycerol 3-phosphate  (cytosol)
   Genes: THICY_RS05835 and THICY_RS06915

16. 1-tetradecanoyl-sn-glycerol 3-phosphate O-acyltransferase (n-C12:0), EC 2.3.1.51
   H+ + Dodecanoyl-ACP + 1-dodecanoyl-sn-glycerol 3-phosphate → ACP + 1,2-didodecanoyl-sn-glycerol 3-phosphate  (cytosol)
   Genes: THICY_RS06025

17. CDP-diacylglycerol synthetase (n-C12:0), EC 2.7.7.41
   CTP + 1,2-didodecanoyl-sn-glycerol 3-phosphate ⇌ PPi + H+ + CDP-1,2-didodecanoylglycerol  (cytosol)
   Genes: THICY_RS04935

18. Phosphatidylserine syntase (n-C12:0), EC 2.7.8.8
   L-Serine + CDP-1,2-didodecanoylglycerol → CMP + 2 H+ + phosphatidylserine didodecanoyl  (cytosol)
   Genes: THICY_RS01155

19. Phosphatidylserine decarboxylase (n-C12:0), EC 4.1.1.65
   2 H+ + phosphatidylserine didodecanoyl ⇌ CO2 + phosphatidylethanolamine didodecanoyl  (cytosol)
   Genes: THICY_RS03485

20. Phosphatidylglycerol synthase (n-C12:0), EC 2.7.8.5
   Glycerol-3-phosphate + CDP-1,2-didodecanoylglycerol ⇌ CMP + Phosphatidylglycerophosphate didodecanoyl  (cytosol)
   Genes: THICY_RS03940

21. phosphatidylglycerol phosphate phosphatase (n-C14:0), EC 3.1.3.27
   H2O + Phosphatidylglycerophosphate didodecanoyl → Phosphate + H+ + Phosphatidylglycerol didodecanoyl  (cytosol)
   Genes: THICY_RS03495

22. glycerol-3-phosphate acyltransferase (C14:0), EC 2.3.1.15
   Glycerol-3-phosphate + Myristoyl-ACP → ACP + 1-tetradecanoyl-sn-glycerol 3-phosphate  (cytosol)
   Genes: THICY_RS05835 and THICY_RS06915

23. 1-tetradecanoyl-sn-glycerol 3-phosphate O-acyltransferase (n-C14:0), EC 2.3.1.51
   H+ + Myristoyl-ACP + 1-tetradecanoyl-sn-glycerol 3-phosphate → ACP + 1,2-ditetradecanoyl-sn-glycerol 3-phosphate  (cytosol)
   Genes: THICY_RS06025

24. CDP-diacylglycerol synthetase (n-C14:0), EC 2.7.7.41
   CTP + 1,2-ditetradecanoyl-sn-glycerol 3-phosphate ⇌ PPi + H+ + CDP-1,2-ditetradecanoylglycerol  (cytosol)
   Genes: THICY_RS04935

25. Phosphatidylserine syntase (n-C14:0), EC 2.7.8.8
   L-Serine + CDP-1,2-ditetradecanoylglycerol → CMP + 2 H+ + phosphatidylserine ditetradecanoyl  (cytosol)
   Genes: THICY_RS01155

26. Phosphatidylserine decarboxylase (n-C14:0), EC 4.1.1.65
   2 H+ + phosphatidylserine ditetradecanoyl ⇌ CO2 + phosphatidylethanolamine ditetradecanoyl  (cytosol)
   Genes: THICY_RS03485

27. Phosphatidylglycerol synthase (n-C14:0), EC 2.7.8.5
   Glycerol-3-phosphate + CDP-1,2-ditetradecanoylglycerol ⇌ CMP + Phosphatidylglycerophosphate ditetradecanoyl  (cytosol)
   Genes: THICY_RS03940

28. phosphatidylglycerol phosphate phosphatase (n-C14:0), EC 3.1.3.27
   H2O + Phosphatidylglycerophosphate ditetradecanoyl → Phosphate + H+ + Phosphatidylglycerol ditetradecanoyl  (cytosol)
   Genes: THICY_RS03495

29. glycerol-3-phosphate acyltransferase (C18:1), EC 2.3.1.15
   2 H+ + Glycerol-3-phosphate + Octadecenoyl-ACP → ACP + 1-octadec-11-enoyl-sn-glycerol 3-phosphate  (cytosol)
   Genes: THICY_RS05835 and THICY_RS06915

30. 1-octadec-7-enoyl-sn-glycerol 3-phosphate O-acyltransferase (n-C18:1), EC 2.3.1.51
   H+ + Octadecenoyl-ACP + 1-octadec-11-enoyl-sn-glycerol 3-phosphate → ACP + 1,2-dioctadec-11-enoyl-sn-glycerol 3-phosphate  (cytosol)
   Genes: THICY_RS06025

31. CDP-diacylglycerol synthetase (n-C18:1), EC 2.7.7.41
   CTP + 1,2-dioctadec-11-enoyl-sn-glycerol 3-phosphate ⇌ PPi + H+ + CDP-1,2-dioctadec-11-enoylglycerol  (cytosol)
   Genes: THICY_RS04935

32. Phosphatidylserine syntase (n-C18:1), EC 2.7.8.8
   L-Serine + CDP-1,2-dioctadec-11-enoylglycerol → CMP + 2 H+ + phosphatidylserine dioctadec-11-enoyl  (cytosol)
   Genes: THICY_RS01155

33. Phosphatidylserine decarboxylase (n-C18:1), EC 4.1.1.65
   2 H+ + phosphatidylserine dioctadec-11-enoyl ⇌ CO2 + phosphatidylethanolamine dioctadec-11-enoyl  (cytosol)
   Genes: THICY_RS03485

34. Phosphatidylglycerol synthase (n-C14:1), EC 2.7.8.5
   Glycerol-3-phosphate + CDP-1,2-ditetradec-7-enoylglycerol ⇌ CMP + Phosphatidylglycerophosphate ditetradec-7-enoyl  (cytosol)
   Genes: THICY_RS03940

35. phosphatidylglycerol phosphate phosphatase (n-C14:1), EC 3.1.3.27
   H2O + Phosphatidylglycerophosphate ditetradec-7-enoyl → Phosphate + H+ + Phosphatidylglycerol ditetradec-7-enoyl  (cytosol)
   Genes: THICY_RS03495

36. CTP:sn-glycerol-3-phosphate cytidylyltransferase, EC 2.7.7.39
   CTP + Glycerol-3-phosphate ⇌ PPi + CDPglycerol  (cytosol)
   Genes: THICY_RS04745 and THICY_RS04660
   KEGG R00856

37. glycerol-3-phosphate acyltransferase (C14:1), EC 2.3.1.15
   2 H+ + Glycerol-3-phosphate + Tetradecenoyl-ACP → ACP + 1-tetradec-7-enoyl-sn-glycerol 3-phosphate  (cytosol)
   Genes: THICY_RS05835 and THICY_RS06915

38. 1-tetradec-7-enoyl-sn-glycerol 3-phosphate O-acyltransferase (n-C14:1), EC 2.3.1.51
   H+ + Tetradecenoyl-ACP + 1-tetradec-7-enoyl-sn-glycerol 3-phosphate → ACP + 1,2-ditetradec-7-enoyl-sn-glycerol 3-phosphate  (cytosol)
   Genes: THICY_RS06025

39. CDP-diacylglycerol synthetase (n-C14:1), EC 2.7.7.41
   CTP + 1,2-ditetradec-7-enoyl-sn-glycerol 3-phosphate ⇌ PPi + H+ + CDP-1,2-ditetradec-7-enoylglycerol  (cytosol)
   Genes: THICY_RS04935

40. Phosphatidylserine syntase (n-C14:1), EC 2.7.8.8
   L-Serine + CDP-1,2-ditetradec-7-enoylglycerol → CMP + 2 H+ + phosphatidylserine ditetradec-7-enoyl  (cytosol)
   Genes: THICY_RS01155

41. Phosphatidylserine decarboxylase (n-C14:1), EC 4.1.1.65
   2 H+ + phosphatidylserine ditetradec-7-enoyl ⇌ CO2 + phosphatidylethanolamine ditetradec-7-enoyl  (cytosol)
   Genes: THICY_RS03485

42. glycerol-3-phosphate acyltransferase (C16:1), EC 2.3.1.15
   2 H+ + Glycerol-3-phosphate + Hexadecenoyl-ACP → ACP + 1-hexadec-9-enoyl-sn-glycerol 3-phosphate  (cytosol)
   Genes: THICY_RS05835 and THICY_RS06915

43. 1-hexadec-7-enoyl-sn-glycerol 3-phosphate O-acyltransferase (n-C16:1), EC 2.3.1.51
   H+ + Hexadecenoyl-ACP + 1-hexadec-9-enoyl-sn-glycerol 3-phosphate → ACP + 1,2-dihexadec-9-enoyl-sn-glycerol 3-phosphate  (cytosol)
   Genes: THICY_RS06025

44. CDP-diacylglycerol synthetase (n-C16:1), EC 2.7.7.41
   CTP + 1,2-dihexadec-9-enoyl-sn-glycerol 3-phosphate ⇌ PPi + H+ + CDP-1,2-dihexadec-9-enoylglycerol  (cytosol)
   Genes: THICY_RS04935

45. Phosphatidylserine syntase (n-C16:1), EC 2.7.8.8
   L-Serine + CDP-1,2-dihexadec-9-enoylglycerol → CMP + 2 H+ + phosphatidylserine dihexadec-9-enoyl  (cytosol)
   Genes: THICY_RS01155

46. Phosphatidylserine decarboxylase (n-C16:1), EC 4.1.1.65
   2 H+ + phosphatidylserine dihexadec-9-enoyl ⇌ CO2 + phosphatidylethanolamine dihexadec-9enoyl  (cytosol)
   Genes: THICY_RS03485

47. Phosphatidylglycerol synthase (n-C16:1), EC 2.7.8.5
   Glycerol-3-phosphate + CDP-1,2-dihexadec-9-enoylglycerol ⇌ CMP + Phosphatidylglycerophosphate dihexadec-9-enoyl  (cytosol)
   Genes: THICY_RS03940

48. phosphatidylglycerol phosphate phosphatase (n-C16:1), EC 3.1.3.27
   H2O + Phosphatidylglycerophosphate dihexadec-9-enoyl → Phosphate + H+ + Phosphatidylglycerol dihexadec-9-enoyl  (cytosol)
   Genes: THICY_RS03495

49. glycerol-3-phosphate acyltransferase (C16:0), EC 2.3.1.15
   2 H+ + Glycerol-3-phosphate + Palmitoyl-ACP → ACP + 1-hexadecanoyl-sn-glycerol 3-phosphate  (cytosol)
   Genes: THICY_RS05835 and THICY_RS06915

50. 1-hexadecanoyl-sn-glycerol 3-phosphate O-acyltransferase (n-C16:0), EC 2.3.1.51
   H+ + Palmitoyl-ACP + 1-hexadecanoyl-sn-glycerol 3-phosphate → ACP + 1,2-dihexadecanoyl-sn-glycerol 3-phosphate  (cytosol)
   Genes: THICY_RS06025

51. CDP-diacylglycerol synthetase (n-C16:0), EC 2.7.7.41
   CTP + 1,2-dihexadecanoyl-sn-glycerol 3-phosphate ⇌ PPi + H+ + CDP-1,2-dihexadecanoylglycerol  (cytosol)
   Genes: THICY_RS04935

52. Phosphatidylserine syntase (n-C16:0), EC 2.7.8.8
   L-Serine + CDP-1,2-dihexadecanoylglycerol → CMP + 2 H+ + phosphatidylserine dihexadecanoyl  (cytosol)
   Genes: THICY_RS01155

53. Phosphatidylserine decarboxylase (n-C16:0), EC 4.1.1.65
   2 H+ + phosphatidylserine dihexadecanoyl ⇌ CO2 + phosphatidylethanolamine dihexadecanoyl  (cytosol)
   Genes: THICY_RS03485

54. sn-Glycero-3-phosphocholine glycerophosphohydrolase, EC 3.1.4.2, 3.1.4.46
   H2O + Glycerophosphocholine → H+ + Glycerol-3-phosphate + Choline  (cytosol)
   Genes: THICY_RS04730
   KEGG R01030

55. sn-Glycero-3-phosphoethanolamine glycerophosphohydrolase, EC 3.1.4.2, 3.1.4.46
   H2O + Glycerophosphoethanolamine → H+ + Glycerol-3-phosphate + Aminoethanol  (cytosol)
   Genes: THICY_RS04730
   KEGG R01470